AGORA2 Acinetobacter baumannii NIPH 615: Citric acid cycle
Organism: Acinetobacter baumannii NIPH 615
19 reactions and 22 genes.

1. succinate dehyrdogenase, EC 1.3.99.1
   Flavin adenine dinucleotide reduced + Ubiquinone-8 <-> Flavin adenine dinucleotide oxidized + Ubiquinol-8  (cytosol)
   Genes: (F978_RS17350 and F978_RS17345) or F978_RS17360 or F978_RS17355

2. 3-Carboxy-1-hydroxypropyl-ThPP:lipoamide, EC 1.2.4.2
   3-Carboxy-1-hydroxypropyl-ThPP + lipoamide <-> S-Succinyldihydrolipoamide + Thiamine diphosphate  (cytosol)
   Genes: 1217641.3.3355_13.peg or 1217641.3.3356_12.peg or 1217641.3.3357_11.peg

3. 2-oxoglutarate dehydrogenase, EC 1.2.4.2
   2-Oxoglutarate + proton + Thiamine diphosphate -> 3-Carboxy-1-hydroxypropyl-ThPP + Carbon dioxide  (cytosol)
   Genes: 1217641.3.3355_13.peg or 1217641.3.3356_12.peg or 1217641.3.3357_11.peg

4. aconitase (half-reaction A, Citrate hydro-lyase), EC 4.2.1.3
   Citrate <-> cis-Aconitate + Water  (cytosol)
   Genes: F978_RS14500 or (F978_RS06555 and F978_RS14500)

5. aconitase (half-reaction B, Isocitrate hydro-lyase), EC 4.2.1.3
   cis-Aconitate + Water <-> Isocitrate  (cytosol)
   Genes: F978_RS14500 or (F978_RS06555 and F978_RS14500)

6. Isocitrate Dehydrogenase (NADP), EC 1.1.1.42
   Isocitrate + Nicotinamide adenine dinucleotide phosphate -> 2-Oxoglutarate + Carbon dioxide + Nicotinamide adenine dinucleotide phosphate - reduced  (cytosol)
   Genes: 1217641.3.3138_7.peg or 1217641.3.3140_10.peg or 1217641.3.3140_10.peg

7. Isocitrate lyase, EC 4.1.3.1
   Isocitrate -> glyoxylate + Succinate  (cytosol)
   Genes: 1217641.3.1593_41.peg

8. succinate dehydrogenase
   Flavin adenine dinucleotide oxidized + Succinate -> Flavin adenine dinucleotide reduced + Fumarate  (cytosol)

9. fumarate reductase, EC 1.3.99.1
   Fumarate + Ubiquinol-8 -> Ubiquinone-8 + Succinate  (cytosol)

10. succinate dehydrogenase (irreversible), EC 1.3.5.2
   Ubiquinone-8 + Succinate -> Fumarate + Ubiquinol-8  (cytosol)
   Genes: 1217641.3.3361_33.peg or 1217641.3.3362_29.peg

11. Fumarase, EC 4.2.1.2
   Fumarate + Water <-> L-malate  (cytosol)
   Genes: 1217641.3.1031_34.peg or 1217641.3.2595_36.peg

12. (S)-Malate:FAD oxidoreductase, irreversible
   Flavin adenine dinucleotide oxidized + L-malate -> Flavin adenine dinucleotide reduced + Oxaloacetate  (cytosol)
   Genes: F978_RS08590

13. citrate synthase, EC 2.3.3.1, 2.3.3.16, 2.3.3.3
   Acetyl-CoA + Water + Oxaloacetate -> Citrate + Coenzyme A + proton  (cytosol)

14. Oxaloacetate synthase, reversible, EC 2.3.3.1, 2.3.3.3, 4.1.3.7
   Citrate + Coenzyme A + proton <-> Acetyl-CoA + Water + Oxaloacetate  (cytosol)
   Genes: 1217641.3.3363.peg

15. Malate Dehydrogenase, EC 1.1.1.299, 1.1.1.37
   L-malate + Nicotinamide adenine dinucleotide <-> proton + Nicotinamide adenine dinucleotide - reduced + Oxaloacetate  (cytosol)
   Genes: 1217641.3.714_38.peg

16. malic enzyme (NAD), EC 1.1.1.38
   L-malate + Nicotinamide adenine dinucleotide -> Carbon dioxide + Nicotinamide adenine dinucleotide - reduced + Pyruvate  (cytosol)
   Genes: F978_RS19790

17. succinate dehydrogenase (irreversible) (menaquinone8)
   Menaquinone 8 + Succinate -> Fumarate + Menaquinol 8  (cytosol)
   Genes: 1217641.3.3361_33.peg or 1217641.3.3362_29.peg

18. succinyl-CoA synthetase (ADP-forming), EC 6.2.1.5
   ATP + Coenzyme A + Succinate <-> ADP + hydrogenphosphate + Succinyl-CoA  (cytosol)
   Genes: 1217641.3.3353_20.peg or 1217641.3.3354_21.peg

19. succinyl-CoA:enzyme N6-(dihydrolipoyl)lysine S-succinyltransferase, irreversible
   dihydrolipoamide + Succinyl-CoA -> S-Succinyldihydrolipoamide + Coenzyme A  (cytosol)
   Genes: 1217641.3.3355_13.peg or 1217641.3.3356_12.peg or 1217641.3.3357_11.peg

Genes: 1217641.3.3355_13.peg, 1217641.3.3356_12.peg, 1217641.3.3357_11.peg, F978_RS14500, F978_RS06555, 1217641.3.1031_34.peg, 1217641.3.2595_36.peg, 1217641.3.3138_7.peg, 1217641.3.3140_10.peg, 1217641.3.1593_41.peg, F978_RS08590, 1217641.3.714_38.peg, F978_RS19790, 1217641.3.3363.peg, F978_RS17350, F978_RS17345, F978_RS17360, F978_RS17355, 1217641.3.3361_33.peg, 1217641.3.3362_29.peg, 1217641.3.3353_20.peg, 1217641.3.3354_21.peg